One subsystem of AGORA2 Acinetobacter baumannii Naval 82, a genome-scale metabolic model of Acinetobacter baumannii Naval 82, version 2.01: 3 reactions and 2 genes.

reaction | equation | compartment | EC | gene rule | PMID
Guanine Phosphoribosyltransferase | Guanine + 5-Phospho-alpha-D-ribose 1-diphosphate → GMP + Diphosphate | cytosol | 2.4.2.22, 2.4.2.7, 2.4.2.8 | ACINNAV82_RS13125 | -
Hypoxanthine Phosphoribosyltransferase (Hypoxanthine) | Hypoxanthine + 5-Phospho-alpha-D-ribose 1-diphosphate → IMP + Diphosphate | cytosol | 2.4.2.8 | ACINNAV82_RS13125 | -
uracil phosphoribosyltransferase | 5-Phospho-alpha-D-ribose 1-diphosphate + uracil → Diphosphate + UMP | cytosol | 2.4.2.9 | unknown gene and ACINNAV82_RS13470 | -

Genes: ACINNAV82_RS13125, ACINNAV82_RS13470

Subsystem: Nucleotide salvage pathway